PlantCoreMetabolism v1.3.0 (NAMlab/PlantEd): guanosinenucleotidesless thanigreater thandenovoless than/igreater thanbiosynthesis
Organism: an organism or community that the file does not name
15 reactions.

reaction | equation | compartment | EC | gene rule | PMID
IMP-DEHYDROG-RXN:NIL | NAD + H2O + IMP => 0.63 H+ + NADH + XANTHOSINE-5-PHOSPHATE | cytoplasm | 1.1.1.205 | - | -
GMP-SYN-GLUT-RXN:GMP synthetase (glutamine-hydrolysing) | GLN + H2O + XANTHOSINE-5-PHOSPHATE + ATP => 1.2 H+ + GLT + AMP + PPI + GMP | cytoplasm | 6.3.5.2 | - | -
GUANYL-KIN-RXN:Guanylate kinase | 0.78 H+ + ATP + GMP => ADP + GDP | cytoplasm | 2.7.4.8 | - | -
GDPKIN-RXN:NIL | 0.4 H+ + GDP + ATP <=> GTP + ADP | plastid | 2.7.4.6 | - | -
GDPKIN-RXN:NIL | GDP + ATP <=> ADP + GTP | cytoplasm | 2.7.4.6 | - | -
IMP-DEHYDROG-RXN:NIL | IMP + NAD + H2O => NADH + XANTHOSINE-5-PHOSPHATE + 0.63 H+ | cytoplasm | 1.1.1.205 | - | -
GMP-SYN-GLUT-RXN:GMP synthetase (glutamine-hydrolysing) | GLN + H2O + XANTHOSINE-5-PHOSPHATE + ATP => 1.2 H+ + GLT + AMP + PPI + GMP | cytoplasm | 6.3.5.2 | - | -
GUANYL-KIN-RXN:Guanylate kinase | GMP + 0.78 H+ + ATP => ADP + GDP | cytoplasm | 2.7.4.8 | - | -
GDPKIN-RXN:NIL | GDP + 0.4 H+ + ATP <=> GTP + ADP | plastid | 2.7.4.6 | - | -
GDPKIN-RXN:NIL | GDP + ATP <=> ADP + GTP | cytoplasm | 2.7.4.6 | - | -
IMP-DEHYDROG-RXN:NIL | IMP + NAD + H2O => NADH + XANTHOSINE-5-PHOSPHATE + 0.63 H+ | cytoplasm | 1.1.1.205 | - | -
GMP-SYN-GLUT-RXN:GMP synthetase (glutamine-hydrolysing) | GLN + H2O + XANTHOSINE-5-PHOSPHATE + ATP => 1.2 H+ + GLT + AMP + PPI + GMP | cytoplasm | 6.3.5.2 | - | -
GUANYL-KIN-RXN:Guanylate kinase | GMP + 0.78 H+ + ATP => ADP + GDP | cytoplasm | 2.7.4.8 | - | -
GDPKIN-RXN:NIL | GDP + 0.4 H+ + ATP <=> GTP + ADP | plastid | 2.7.4.6 | - | -
GDPKIN-RXN:NIL | GDP + ATP <=> ADP + GTP | cytoplasm | 2.7.4.6 | - | -